# De Novo Triacylglycerol Biosynthesis TG(16:1(9Z)/20:1(11Z)/22:2(13Z,16Z)) (SMP0074420, PW075436)

Organism: Bos taurus
Category: Metabolic

## Description
A triglyceride (TG, triacylglycerol, TAG, or triacylglyceride) is an ester derived from glycerol and three fatty acids. Triglycerides are the main constituents of body fat in humans and other animals, as well as vegetable fat. They are also present in the blood to enable the bidirectional transference of adipose fat and blood glucose from the liver, and are a major component of human skin oils (Wikipedia). De novo biosynthesis of triglycerides is also known as the phosphatidic acid pathway, and it is mainly associated with the liver and adipose tissue. All membrane-localized enzymes are coloured dark green in the image. First, dihydroxyacetone phosphate (or glycerone phosphate) from glycolysis is used by the cytosolic enzyme glycerol-3-phosphate dehydrogenase [NAD(+)] to synthesize sn-glycerol 3-phosphate. Second, the mitochondrial outer membrane enzyme glycerol-3-phosphate acyltransferase esterifies an acyl-group to the sn-1 position of sn-glycerol 3-phosphate to form 1-acyl-sn-glycerol 3-phosphate (lysophosphatidic acid or LPA). The next three steps are localized to the endoplasmic reticulum membrane. The enzyme 1-acyl-sn-glycerol-3-phosphate acyltransferase converts LPA into phosphatidic acid (1,2-diacyl-sn-glycerol 3-phosphate) by esterifying an acyl-group to the sn-2 position of the glycerol backbone. Next, magnesium-dependent phosphatidate phosphatase catalyzes the conversion of phosphatidic acid into diacylglycerol. Last, the enzyme diacylglycerol O-acyltransferase synthesizes triacylglycerol from diacylglycerol and a fatty acyl-CoA.

## Proteins
Glycerol-3-phosphate dehydrogenase [NAD(+)], cytoplasmic (GPD1, Q5EA88); Dihydroxyacetone phosphate acyltransferase (GNPAT, A4IF87); Lipin 1 (LPIN1, E1BPE8); Diacylglycerol O-acyltransferase 1 (DGAT1, Q8MK44); 1-acyl-sn-glycerol-3-phosphate acyltransferase alpha (AGPAT1, Q95JH2)

## Metabolites
Coenzyme A; DG(16:1(9Z)/20:1(11Z)/0:0); Dihydroxyacetone phosphate; Docosadienoyl-CoA; Glycerol 3-phosphate; Gondoyl-CoA; Hydrogen Ion; LPA(16:1(9Z)/0:0); NAD; NADH; PA(16:1(9Z)/20:1(11Z)); Palmitoleyl-CoA; Phosphate; TG(16:1(9Z)/20:1(11Z)/22:2(13Z,16Z)); Water

## Steps
1. NADH + Dihydroxyacetone phosphate + Hydrogen Ion => NAD + Glycerol 3-phosphate; enzyme: Glycerol-3-phosphate dehydrogenase [NAD(+)], cytoplasmic (GPD1)
2. Palmitoleyl-CoA + Glycerol 3-phosphate => Coenzyme A + LPA(16:1(9Z)/0:0); enzyme: Dihydroxyacetone phosphate acyltransferase (GNPAT)
3. Transport: LPA(16:1(9Z)/0:0) [Mitochondrial Outer Membrane] => LPA(16:1(9Z)/0:0) [Endoplasmic Reticulum Membrane]
4. Gondoyl-CoA + LPA(16:1(9Z)/0:0) => Coenzyme A + PA(16:1(9Z)/20:1(11Z)); enzyme: 1-acyl-sn-glycerol-3-phosphate acyltransferase alpha (AGPAT1)
5. PA(16:1(9Z)/20:1(11Z)) + Water => DG(16:1(9Z)/20:1(11Z)/0:0) + Phosphate; enzyme: Lipin 1 (LPIN1)
6. DG(16:1(9Z)/20:1(11Z)/0:0) + Docosadienoyl-CoA => Coenzyme A + TG(16:1(9Z)/20:1(11Z)/22:2(13Z,16Z)); enzyme: Diacylglycerol O-acyltransferase 1 (DGAT1)

## Linked pathways
Glycolysis via Dihydroxyacetone phosphate